Sesquiterpenoid and triterpenoid biosynthesis in Rhodopseudomonas palustris (strain HaA2)
Subsystem of Path2Models BMID000000140703, a genome-scale metabolic model of Rhodopseudomonas palustris (strain HaA2). It holds 5 reactions and 4 genes.
The model assigns no subsystems; reactions are grouped by the KEGG pathway of their KEGG reaction, so a group may be only a fragment of its pathway. Arrows are two-way because the pipeline did not curate directions.

reaction | equation | compartment | EC | gene rule | PMID
farnesyl-diphosphate:farnesyl-diphosphate farnesyltransferase | 2 Farnesyl diphosphate <-> diphosphate(3-) + presqualene diphosphate | intracellular | 2.5.1.-, 2.5.1.103, 2.5.1.21, 2.5.1.96 | MetaCyc_GHF1_1743_MONOMER or MetaCyc_GHF1_1744_MONOMER or MetaCyc_GHF1_4059_MONOMER | -
presqualene-diphosphate diphosphate-lyase (reducing, squalene-forming) | H(+) + presqualene diphosphate + NADPH <-> diphosphate(3-) + squalene + NADP(+) | intracellular | 1.3.1.-, 1.3.1.96, 2.5.1.21 | MetaCyc_GHF1_1743_MONOMER or MetaCyc_GHF1_1744_MONOMER or MetaCyc_GHF1_4059_MONOMER | -
squalene,NADPH:oxygen oxidoreductase (2,3-epoxidizing) | H(+) + squalene + dioxygen + NADPH <-> (S)-2,3-epoxysqualene + H2O + NADP(+) | intracellular | 1.14.13.132, 1.14.99.7 | - | -
squalene mutase (cyclizing) | squalene <-> hop-22(29)-ene | intracellular | 5.4.99.17 | RPB_1726 | -
squalene mutase (cyclizing) | H2O + squalene <-> hopan-22-ol | intracellular | 4.2.1.129, 5.4.99.17 | RPB_1726 | -

Genes: RPB_1726, MetaCyc_GHF1_1743_MONOMER, MetaCyc_GHF1_1744_MONOMER, MetaCyc_GHF1_4059_MONOMER